Aminosugar metabolism in Escherichia coli LCT EC59
Subsystem of AGORA2 Escherichia coli LCT EC59, a genome-scale metabolic model of Escherichia coli LCT EC59, version 2.01. It holds 18 reactions and 34 genes.

reaction | equation | compartment | EC | gene rule | PMID
N-Acetylneuraminate lyase | N-acetylneuraminate → N-acetyl-D-mannosamine + Pyruvate | cytosol | 4.1.3.3 | (WP_001149834.1 or WP_000224714.1 or D836_RS0105875 or D836_RS0107400) or (WP_001149834.1 or D836_RS0107400 or D836_RS0105875 or WP_000224714.1) | -
N-Acetyl-D-Mannosamine Kinase | N-acetyl-D-mannosamine + ATP → N-acetyl-D-mannosamine 6-phosphate(2-) + ADP + H+ | cytosol | 2.7.1.60 | WP_000629094.1 or WP_000209058.1 or D836_RS0107385 or D836_RS0105870 | -
N-acetylmannosamine 6-phosphate epimerase | N-acetyl-D-mannosamine 6-phosphate(2-) ⇌ N-acetyl-D-glucosamine 6-phosphate(2-) | cytosol | 5.1.3.9 | D836_RS0107390 | -
Phosphoacetylglucosamine Mutase | N-acetyl-D-glucosamine 6-phosphate(2-) ⇌ N-Acetyl-D-glucosamine 1-phosphate | cytosol | 5.4.2.3 | WP_000816471.1 or D836_RS0113555 or WP_000090568.1 | -
UDP-N-Acetylglucosamine Diphosphorylase | N-Acetyl-D-glucosamine 1-phosphate + H+ + UTP → Diphosphate + UDP-N-acetyl-alpha-D-glucosamine(2-) | cytosol | 2.7.7.23 | 1258580.3.1933_5_4.peg | -
UDP-N-acetylglucosamine 2-epimerase | UDP-N-acetyl-alpha-D-glucosamine(2-) ⇌ UDP-N-acetyl-D-mannosamine | cytosol | 5.1.3.14 | D836_RS0110325 | -
UDP-N-acetyl-D-mannosamine oxidoreductase | H2O + 2 NAD+ + UDP-N-acetyl-D-mannosamine → 3 H+ + 2 NADH + UDP-N-acetyl-D-mannosaminouronate | cytosol | 1.1.1.336 | D836_RS0110330 or WP_000006609.1 | -
UDP-N-acetyl-D-glucosamine 2-epimerase (Hydrolysis) | H2O + UDP-N-acetyl-alpha-D-glucosamine(2-) ⇌ N-acetyl-D-mannosamine + H+ + UDP | cytosol | 3.2.1.183, 5.1.3.14, 5.1.3.7 | D836_RS0110325 | -
N-Acetyl-D-mannosamine 6-phosphate hydrolase | N-acetyl-D-mannosamine + phosphate ⇌ N-acetyl-D-mannosamine 6-phosphate(2-) + H2O | cytosol | - | WP_001298457.1 | -
UDP-N-Acetylglucosamine 4-Epimerase | UDP-N-acetyl-alpha-D-glucosamine(2-) ⇌ UDP-N-acetyl-D-galactosamine(2-) | cytosol | 5.1.3.7 | D836_RS0120430 or (D836_RS0120430 or D836_RS0101185 or WP_001265443.1) | -
UDP-N-acetylglucosamine acyltransferase | (R)-3-Hydroxytetradecanoyl-[acyl-carrier protein] + UDP-N-acetyl-alpha-D-glucosamine(2-) ⇌ acyl carrier protein + UDP-3-O-(3-hydroxytetradecanoyl)-N-acetylglucosamine | cytosol | 2.3.1.129 | D836_RS0114550 or WP_000565966.1 | -
UDP-N-acetylglucosamine 1-carboxyvinyltransferase (EC 2.5.1.7) | Phosphoenolpyruvate + UDP-N-acetyl-alpha-D-glucosamine(2-) ⇌ phosphate + UDP-N-acetyl-3-O-(1-carboxyvinyl)-D-glucosamine | cytosol | 2.5.1.7 | WP_000357259.1 or D836_RS0107255 | -
N-Acetylglucosamine-6-Phosphate Deacetylase | N-acetyl-D-glucosamine 6-phosphate(2-) + H2O → Acetate + D-Glucosamine 6-phosphate | cytosol | 3.5.1.25 | WP_001298321.1 or WP_000271154.1 or D836_RS0120045 | -
Glucosamine-6-Phosphate Deaminase | D-Glucosamine 6-phosphate + H2O → D-Fructose 6-phosphate + Ammonium | cytosol | 3.5.99.6 | WP_001237080.1 or D836_RS0120050 or WP_000766877.1 | -
Glutamine-Fructose-6-Phosphate Transaminase | D-Fructose 6-phosphate + L-glutamine → D-Glucosamine 6-phosphate + L-glutamate | cytosol | 2.6.1.16 | 1258580.3.1932.peg | -
Hexosaminidase | N,N-diacetylchitobiose + H2O ⇌ 2 N-acetyl-D-glucosamine | cytosol | 3.2.1.52 | WP_000529307.1 | -
UDPglucosamine 4-epimerase | UDP-glucosamine ⇌ UDP-galactosamine | cytosol | - | D836_RS0120430 or D836_RS0101185 or WP_001265443.1 | -
Hexokinase (D-Glucosamine:ATP) | ATP + D-Glucosamine → ADP + D-Glucosamine 6-phosphate + H+ | cytosol | 2.7.1.1, 2.7.1.8 | WP_001207098.1 or D836_RS0101840 | -